One subsystem of AAA027D23 (celawson87/reverseEcology), a genome-scale metabolic model of an organism or community that the file does not name: 4 reactions and 4 genes.
The model file names no subsystems; reactions are grouped by the subsystem or pathway that their identifiers have in BiGG, VMH, KEGG or MetaCyc, so a group may be only a fragment of its pathway.

1. 3 Hydroxybutanoyl CoA NADP oxidoreductase, EC 1.1.1.36
   NADP + (R)-3-Hydroxybutanoyl-CoA <=> NADPH + H+ + Acetoacetyl-CoA  (cytosol)
   Genes: AAA027D23_CDS_1652

2. hydrogen-peroxide:hydrogen-peroxide oxidoreductase, EC 1.11.1.21, 1.11.1.6
   2 H2O2 => 2 H2O + O2  (cytosol)
   Genes: AAA027D23_CDS_342

3. 2-Phosphoglycolate phosphohydrolase, EC 3.1.3.18
   H2O + 2-Phosphoglycolate => Phosphate + H+ + Glycolate  (cytosol)
   Genes: AAA027D23_CDS_1594

4. Isocitrate glyoxylate-lyase, EC 4.1.3.1
   Isocitrate <=> Succinate + Glyoxalate  (cytosol)
   Genes: AAA027D23_CDS_2245

Genes: AAA027D23_CDS_1652, AAA027D23_CDS_342, AAA027D23_CDS_1594, AAA027D23_CDS_2245

Subsystem: Glyoxylate and dicarboxylate metabolism